Lysine biosynthesis - Proteus sp. NMG38-2
KEGG pathway pron00300
Organism: Proteus sp. NMG38-2 (Prokaryotes > Bacteria > Enterobacteria > Proteus)
Genes are placed on KEGG's reference pathway by orthology. The organism may not use every step.
Only part of this genome's gene assignments is listed here.
Class: Metabolism > Amino acid metabolism

## Lysine biosynthesis, succinyl-DAP pathway, aspartate => lysine (module M00016, complete in this genome)
(1) L-Aspartate => 4-Phospho-L-aspartate. ATP + L-Aspartate <=> ADP + 4-Phospho-L-aspartate (R00480, EC 2.7.2.4). Catalysed by aspartate kinase: lysC (LG402_18770); bifunctional aspartokinase / homoserine dehydrogenase 1: thrA (LG402_03140).
(2) 4-Phospho-L-aspartate => L-Aspartate 4-semialdehyde. L-Aspartate 4-semialdehyde + Orthophosphate + NADP+ <=> 4-Phospho-L-aspartate + NADPH + H+ (R02291, EC 1.2.1.11). Catalysed by aspartate-semialdehyde dehydrogenase: asd (LG402_00025).
(3) L-Aspartate 4-semialdehyde => (2S,4S)-4-Hydroxy-2,3,4,5-tetrahydrodipicolinate. L-Aspartate 4-semialdehyde + Pyruvate <=> (2S,4S)-4-Hydroxy-2,3,4,5-tetrahydrodipicolinate + H2O (R10147, EC 4.3.3.7). Catalysed by 4-hydroxy-tetrahydrodipicolinate synthase: dapA (LG402_11795).
(4) (2S,4S)-4-Hydroxy-2,3,4,5-tetrahydrodipicolinate => 2,3,4,5-Tetrahydrodipicolinate. 2,3,4,5-Tetrahydrodipicolinate + NAD+ + H2O <=> (2S,4S)-4-Hydroxy-2,3,4,5-tetrahydrodipicolinate + NADH + H+ (R04198, EC 1.17.1.8). Catalysed by 4-hydroxy-tetrahydrodipicolinate reductase: dapB (LG402_03235). Alternatively: 2,3,4,5-Tetrahydrodipicolinate + NADP+ + H2O <=> (2S,4S)-4-Hydroxy-2,3,4,5-tetrahydrodipicolinate + NADPH + H+ (R04199, EC 1.17.1.8). Catalysed by 4-hydroxy-tetrahydrodipicolinate reductase: dapB.
(5) 2,3,4,5-Tetrahydrodipicolinate => N-Succinyl-2-L-amino-6-oxoheptanedioate. Succinyl-CoA + 2,3,4,5-Tetrahydrodipicolinate + H2O <=> CoA + N-Succinyl-2-L-amino-6-oxoheptanedioate (R04365, EC 2.3.1.117). Catalysed by 2,3,4,5-tetrahydropyridine-2,6-dicarboxylate N-succinyltransferase: dapD (LG402_17050).
(6) N-Succinyl-2-L-amino-6-oxoheptanedioate <=> N-Succinyl-LL-2,6-diaminoheptanedioate. Reaction R04475.
(7) N-Succinyl-LL-2,6-diaminoheptanedioate => LL-2,6-Diaminoheptanedioate. N-Succinyl-LL-2,6-diaminoheptanedioate + H2O <=> Succinate + LL-2,6-Diaminoheptanedioate (R02734, EC 3.5.1.18). Catalysed by succinyl-diaminopimelate desuccinylase: dapE (LG402_11735).
(8) LL-2,6-Diaminoheptanedioate <=> meso-2,6-Diaminoheptanedioate (R02735, EC 5.1.1.7). Catalysed by diaminopimelate epimerase: dapF (LG402_01085).
(9) meso-2,6-Diaminoheptanedioate => L-Lysine. meso-2,6-Diaminoheptanedioate <=> L-Lysine + CO2 (R00451, EC 4.1.1.20). Catalysed by diaminopimelate decarboxylase: lysA (LG402_04805).

## Further reactions
* meso-2,6-Diaminoheptanedioate => UDP-N-acetylmuramoyl-L-alanyl-gamma-D-glutamyl-meso-2,6-diaminopimelate. ATP + UDP-N-acetylmuramoyl-L-alanyl-D-glutamate + meso-2,6-Diaminoheptanedioate <=> ADP + Orthophosphate + UDP-N-acetylmuramoyl-L-alanyl-gamma-D-glutamyl-meso-2,6-diaminopimelate (R02788, EC 6.3.2.13). Catalysed by UDP-N-acetylmuramoyl-L-alanyl-D-glutamate--2,6-diaminopimelate ligase: murE (LG402_14950).
* UDP-N-acetylmuramoyl-L-alanyl-gamma-D-glutamyl-meso-2,6-diaminopimelate => UDP-N-acetylmuramoyl-L-alanyl-D-glutamyl-6-carboxy-L-lysyl-D-alanyl-D-alanine. ATP + UDP-N-acetylmuramoyl-L-alanyl-gamma-D-glutamyl-meso-2,6-diaminopimelate + D-Alanyl-D-alanine <=> ADP + Orthophosphate + UDP-N-acetylmuramoyl-L-alanyl-D-glutamyl-6-carboxy-L-lysyl-D-alanyl-D-alanine (R04617, EC 6.3.2.10). Catalysed by UDP-N-acetylmuramoyl-tripeptide--D-alanyl-D-alanine ligase: murF (LG402_14945).
* L-Homoserine <=> L-Aspartate 4-semialdehyde. L-Homoserine + NAD+ <=> L-Aspartate 4-semialdehyde + NADH + H+ (R01773, EC 1.1.1.3). Catalysed by bifunctional aspartokinase / homoserine dehydrogenase 1: thrA.
* L-Homoserine <=> L-Aspartate 4-semialdehyde. L-Homoserine + NADP+ <=> L-Aspartate 4-semialdehyde + NADPH + H+ (R01775, EC 1.1.1.3). Catalysed by bifunctional aspartokinase / homoserine dehydrogenase 1: thrA.

## Modules complete in this genome
* Lysine biosynthesis, DAP dehydrogenase pathway, aspartate => lysine (M00526)
* Lysine biosynthesis, succinyl-DAP pathway, aspartate => lysine (M00016)
